A KEGG organism pathway
Organism: Aeromonas sp. ASNIH5 (Prokaryotes > Bacteria > other Gammaproteobacteria > Aeromonas)
Projected from a reference pathway through KEGG orthologs, so not all of it need apply to this organism.
Only part of this genome's gene assignments is listed here.

[Reactions]
Adenylyl sulfate => 3'-Phosphoadenylyl sulfate. ATP + Adenylyl sulfate <=> ADP + 3'-Phosphoadenylyl sulfate (R00509, EC 2.7.1.25). Catalysed by adenylylsulfate kinase: cysC (C2U30_10320).
Hydrogen sulfide => L-Cysteine. O-Acetyl-L-serine + Hydrogen sulfide <=> L-Cysteine + Acetate (R00897, EC 2.5.1.47). Catalysed by cysteine synthase: cysK (C2U30_21295).
Links Tetrathionate and Thiosulfate. Tetrathionate + 2 e- <=> 2 Thiosulfate (R10150). Catalysed by tetrathionate reductase subunit B: C2U30_19840; tetrathionate reductase subunit C: C2U30_19845.

The pathway described above: Sulfur cycle - Aeromonas sp. ASNIH5
KEGG pathway aes01320
Class: Pathway map

[Modules complete in this genome]
Cysteine biosynthesis, serine => cysteine (M00021)
Assimilatory sulfate reduction, sulfate => H2S (M00176)
